Purine metabolism in Staphylococcus sp. SM3655
Subsystem of 2807625.3 (emmamglass/PATHGENN), a genome-scale metabolic model of Staphylococcus sp. SM3655. It holds 80 reactions and 80 genes.
The model file names no subsystems; reactions are grouped by the subsystem or pathway that their identifiers have in BiGG, VMH, KEGG or MetaCyc, so a group may be only a fragment of its pathway.
The model names genes by KEGG entries, such as gps:C427_1952. These are probably homologs, not this organism's own genes.

reaction | equation | compartment | EC | gene rule | PMID
3.6.4.9-RXN | H2O + ATP => ADP + Phosphate + H+ | cytosol | 3.6.1.15, 3.6.1.3, 3.6.1.5 | gps:C427_1952 or aaxa:NCTC10138_00241 or suz:MS7_2564 or sar:SAR0720 or abra:BN85309200 or gsa:FOC50_02905 or clt:CM240_2337 or mmh:Mmah_1006 | -
2'-Deoxyguanosine 5'-diphosphate:oxidized-thioredoxin | GDP + trdrd <=> dGDP + H2O + trdox | cytosol | 1.17.4.1 | sam:MW0693 or pzi:CWO85_01355 or sau:SA0687 | -
dATP:pyruvate O2-phosphotransferase | Phosphoenolpyruvate + H+ + dGDP <=> dGTP + Pyruvate | cytosol | 2.7.1.40 | sau:SA1520 | -
GTP:pyruvate 2-O-phosphotransferase | GDP + Phosphoenolpyruvate + H+ <=> Pyruvate + GTP | cytosol | 2.7.1.40 | sau:SA1520 | -
dATP:pyruvate 2-O-phosphotransferase | Phosphoenolpyruvate + H+ + dADP <=> dATP + Pyruvate | cytosol | 2.7.1.40 | sau:SA1520 | -
Dadp Phosphotransferase | ATP + dADP <=> ADP + dATP | cytosol | 2.7.4.6 | sau:SA1301 | -
2'-Deoxyguanosine 5'-triphosphate diphosphohydrolase | H2O + dGTP => PPi + 2 H+ + dGMP | cytosol | 3.6.1.-, 3.6.1.19 | sam:MW1034 or sala:ESZ53_13140 | -
2'-Deoxyguanosine 5'-monophosphate phosphohydrolase | dGMP + H2O => Phosphate + Deoxyguanosine | cytosol | 3.1.3.5 | nmk:CHR53_23625 or pgin:FRZ67_10295 or smus:C7J88_06165 or msq:BKP64_14525 or sdp:NCTC12225_02140 | -
ATP:deoxyguanosine 5'-phosphotransferase | ATP + Deoxyguanosine <=> ADP + H+ + dGMP | cytosol | 2.7.1.113 | sam:MW0512 | -
Dgmp Phosphotransferase | ATP + H+ + dGMP <=> ADP + dGDP | cytosol | 2.7.4.12, 2.7.4.8 | sam:MW1092 | -
Dgdp Phosphotransferase | ATP + dGDP <=> ADP + dGTP | cytosol | 2.7.4.6 | sau:SA1301 | -
2'-Deoxyadenosine 5'-diphosphate:oxidized-thioredoxin | ADP + trdrd <=> dADP + H2O + trdox | cytosol | 1.17.4.1 | sam:MW0693 or pzi:CWO85_01355 or sau:SA0687 | -
Atp:Damp Phosphotransferase | ATP + H+ + dAMP <=> ADP + dADP | cytosol | 2.7.4.11, 2.7.4.3 | sau:SA2027 | -
1-(5'-Phosphoribosyl)-5-Amino-4-Imidazolecarboxamide:Pyrophosphate Phosphoribosyltransferase | 5-Amino-4-imidazolecarboxyamide + PRPP => AICAR + PPi + H+ | cytosol | 2.4.2.7 | syf:Synpcc7942_2454 or sau:SA1461 | -
10-Formyltetrahydrofolate:5'-phosphoribosyl-5-amino-4- | 10-Formyltetrahydrofolate + AICAR <=> FAICAR + Tetrahydrofolate | cytosol | 2.1.2.3 | sau:SA0925 | -
Phosphoribosylglycinamide Formyltransferase | 10-Formyltetrahydrofolate + GAR <=> H+ + Tetrahydrofolate + N-Formyl-GAR | cytosol | 2.1.2.2 | sau:SA0924 | -
Phosphoribosylformylglycinamidine Synthase | H2O + ATP + L-Glutamine + N-Formyl-GAR => 5'-Phosphoribosylformylglycinamidine + ADP + Phosphate + L-Glutamate + H+ | cytosol | 6.3.5.3 | tnr:Thena_1233 or taci:TDSAC_1210 | -
Phosphoribosylformylglycinamidine Cyclo-Ligase | ATP + 5'-Phosphoribosylformylglycinamidine <=> ADP + Phosphate + H+ + AIR | cytosol | 6.3.3.1 | sau:SA0923 | -
5-Amino-1-(5-Phospho-D-Ribosyl)Imidazole:Carbon-Dioxide Ligase (Adp-Forming) | AIR + ATP + H2CO3 => 5-phosphoribosyl-5-carboxyaminoimidazole + ADP + Phosphate + 2 H+ | cytosol | 6.3.4.18 | sau:SA0917 | -
IMP 1,2-hydrolase (decyclizing) | FAICAR => H2O + IMP | cytosol | 2.1.2.3, 3.5.4.10 | sau:SA0925 | -
5'-AMP nucleotidase | H2O + IMP <=> Phosphate + Inosine | cytosol | 3.1.3.5, 3.1.3.99 | nmk:CHR53_23625 or pgin:FRZ67_10295 or smus:C7J88_06165 or sdp:NCTC12225_02140 | -
Inosinase | H2O + Inosine <=> HYXN + beta-D-Ribofuranose | cytosol | 3.2.2.1, 3.2.2.2 | sje:AAV35_000745 or sau:SA2078 | -
Inosine:Phosphate Alpha-D-Ribosyltransferase | HYXN + Ribose 1-phosphate => Inosine + Phosphate | cytosol | 2.4.2.1, 2.4.2.15 | sau:SA0131 or sau:SA1940 | -
Deoxyinosine:orthophosphate ribosyltransferase | HYXN + deoxyribose-1-phosphate => Deoxyinosine + Phosphate | cytosol | 2.4.2.1, 2.4.2.4 | sau:SA0131 or sau:SA1940 | -
Hypoxanthine Phosphoribosyltransferase | PRPP + HYXN => PPi + H+ + IMP | cytosol | 2.4.2.8 | sau:SA0468 | -
IMP dehydrogenase | H2O + NAD + IMP <=> NADH + H+ + XMP | cytosol | 1.1.1.205 | bzg:C4H11_10405 or sau:SA0375 | -
Gmp Synthetase | ATP + NH3 + XMP => PPi + AMP + 3 H+ + GMP | cytosol | 6.3.4.1, 6.3.5.2 | lsz:JCM16776_0247 or sau:SA0376 | -
Inosine-5'-Phosphate:Nadp+ Oxidoreductase (Aminating) | NADPH + 2 H+ + GMP => IMP + NADP + NH3 | cytosol | 1.6.6.8, 1.7.1.7 | sau:SA1172 | -
ADENYLOSUCCINATE-SYNTHASE-RXN | GTP + L-Aspartate + IMP => Phosphate + GDP + 2 H+ + Adenylosuccinate | cytosol | 6.3.4.4 | sau:SA0016 | -
6-N-(1,2-dicarboxyethyl)AMP AMP-lyase | Adenylosuccinate <=> AMP + Fumarate | cytosol | 4.3.2.2 | sau:SA1724 or splu:LK06_002835 | -
6-N-(1,2-Dicarboxyethyl)Amp Amp-Lyase | SAICAR <=> Fumarate + AICAR | cytosol | 4.3.2.2 | sau:SA1724 or splu:LK06_002835 | -
5'-AMP nucleotidase | H2O + GMP <=> Phosphate + Guanosine | cytosol | 3.1.3.5 | nmk:CHR53_23625 or pgin:FRZ67_10295 or smus:C7J88_06165 or sdp:NCTC12225_02140 | -
Guanosine ribohydrolase | H2O + Guanosine <=> Guanine + beta-D-Ribofuranose | cytosol | 3.2.2.1 | sje:AAV35_000745 or sau:SA2078 | -
Deoxyguanosine:orthophosphate ribosyltransferase | Guanine + deoxyribose-1-phosphate => Deoxyguanosine + Phosphate | cytosol | 2.4.2.1, 2.4.2.4 | sau:SA0131 or sau:SA1940 | -
Purine Nucleoside Phosphorylase | Guanine + Ribose 1-phosphate => Guanosine + Phosphate | cytosol | 2.4.2.1, 2.4.2.15 | sau:SA0131 or sau:SA1940 | -
Diphosphate 5-Phospho-Alpha-D-Ribosyltransferase | PRPP + Guanine => GMP + PPi + H+ | cytosol | 2.4.2.22, 2.4.2.7, 2.4.2.8 | esg:EsVE80_15250 or syf:Synpcc7942_2454 or sau:SA1461 or sau:SA0468 or sau:SA0373 | -
Guanylate Kinase | ATP + H+ + GMP <=> ADP + GDP | cytosol | 2.7.4.8 | sam:MW1092 | -
N-Ribosyladenine Ribohydrolase | H2O + Adenosine <=> Adenine + beta-D-Ribofuranose | cytosol | 3.2.2.1, 3.2.2.7 | sje:AAV35_000745 or sau:SA2078 | -
Purine Nucleoside Phosphorylase | Adenosine + Phosphate <=> Adenine + Ribose 1-phosphate | cytosol | 2.4.2.1 | sau:SA0131 or sau:SA1940 | -
Deoxyadenosine:orthophosphate ribosyltransferase | Adenine + deoxyribose-1-phosphate => Deoxyadenosine + Phosphate | cytosol | 2.4.2.1 | sau:SA0131 or sau:SA1940 | -
ATP:deoxyadenosine 5'-phosphotransferase | ATP + Deoxyadenosine <=> dAMP + ADP + H+ | cytosol | 2.7.1.76 | sac:SACOL0603 | -
2'-Deoxyadenosine 5'-monophosphate phosphohydrolase | H2O + dAMP => Phosphate + Deoxyadenosine | cytosol | 3.1.3.5 | nmk:CHR53_23625 or pgin:FRZ67_10295 or smus:C7J88_06165 or msq:BKP64_14525 or sdp:NCTC12225_02140 | -
ADENPRIBOSYLTRAN-RXN | PRPP + Adenine => PPi + AMP + H+ | cytosol | 2.4.2.7, 2.4.2.8 | syf:Synpcc7942_2454 or sau:SA1461 or sau:SA0468 | -
Xanthosine:Orthophosphate Ribosyltransferase | XAN + Ribose 1-phosphate => Xanthosine + Phosphate | cytosol | 2.4.2.-, 2.4.2.1 | sau:SA0131 or sau:SA1940 | -
RXN0-363 | H2O + Xanthosine <=> D-Ribose + XAN | cytosol | 3.2.2.1, 3.2.2.8 | sje:AAV35_000745 or sau:SA2078 | -
Xmp:Pyrophosphate Phosphoribosyltransferase | PRPP + XAN => XMP + PPi + H+ | cytosol | 2.4.2.22, 2.4.2.8 | esg:EsVE80_15250 or sau:SA0468 or sau:SA0373 | -
GMP synthase | H2O + ATP + L-Glutamine + XMP => PPi + AMP + L-Glutamate + 3 H+ + GMP | cytosol | 6.3.5.2 | lsz:JCM16776_0247 or sau:SA0376 | -
Xanthosine 5'-Phosphate Phosphohydrolase | H2O + XMP => Phosphate + Xanthosine | cytosol | 3.1.3.5 | nmk:CHR53_23625 or pgin:FRZ67_10295 or smus:C7J88_06165 or sdp:NCTC12225_02140 | -
Adenylate Cyclase, Nucleus | ATP => cAMP + PPi + H+ | cytosol | 4.6.1.1 | lfs:HFV01_24045 or len:LEP3755_10520 or fre:Franean1_6440 or apm:HIMB5_00008340 or aba:Acid345_2395 or arp:NIES39_E02730 or suf:SARLGA251_00540 or ter:Tery_3412 or bof:FQV39_14725 | -
Adenosine 3',5'-Phosphate 5'-Nucleotidohydrolase, Nucleus | H2O + cAMP => AMP + H+ | cytosol | 3.1.4.17, 3.1.4.53 | pfk:PFAS1_08670 or ccoh:SAMEA4530647_0482 | -
Guanylate Cyclase, Nucleus | GTP => cGMP + PPi + H+ | cytosol | 4.6.1.1, 4.6.1.2 | lfs:HFV01_24045 or len:LEP3755_10520 or fre:Franean1_6440 or apm:HIMB5_00008340 or aba:Acid345_2395 or arp:NIES39_E02730 or suf:SARLGA251_00540 or ter:Tery_3412 or bof:FQV39_14725 | -
Gtp Diphosphokinase | ATP + GTP <=> Guanosine 5'-triphosphate,3'-diphosphate + AMP + 2 H+ | cytosol | 2.7.6.5 | sau:SA2297 or sau:SA0864 or sar:SAR1714 | -
Guanosine-5'-Triphosphate,3'-Diphosphate Pyrophosphatase | H2O + Guanosine 5'-triphosphate,3'-diphosphate => Phosphate + H+ + Guanosine 3',5'-bis(diphosphate) | cytosol | 3.6.1.11, 3.6.1.40 | tav:G4V39_10830 | -
Guanosine-3',5'-bis(diphosphate) 3'-pyrophosphohydrolase | Guanosine 3',5'-bis(diphosphate) + H2O => PPi + GDP | cytosol | 3.1.7.2 | sar:SAR1714 | -
Sulfate Adenylyltransferase | PPi + APS => Sulfate + ATP | cytosol | 2.7.7.4 | aoz:HUE56_19560 or aeh:Mlg_1260 or pmob:HG718_01310 or pcay:FRD00_13355 or bju:BJ6T_83700 or gur:Gura_3828 | -
Adenylylsulfate Kinase | ATP + APS <=> ADP + 3-phosphoadenylylsulfate + H+ | cytosol | 2.7.1.25 | aoz:HUE56_19560 or pmob:HG718_01310 or pcay:FRD00_13355 or bju:BJ6T_83700 or gur:Gura_3828 | -
APS:ATP adenylyltransferase | ATP + APS => AppppA + Sulfate + H+ | cytosol | 2.7.7.53 | mmal:CKJ54_13250 | -
ADP:ATP adenylyltransferase | ATP + ADP => Phosphate + H+ + AppppA | cytosol | 2.7.7.53 | mmal:CKJ54_13250 | -
Phosphoribosylaminoimidazole-Succinocarboxamide Synthetase | 5'-Phosphoribosyl-4-carboxy-5-aminoimidazole + ATP + L-Aspartate => SAICAR + ADP + Phosphate + 2 H+ | cytosol | 6.3.2.6 | sau:SA0918 | -
Glutamine Ribosylpyrophosphate 5-Phosphate Amidotransferase | H2O + L-Glutamine + PRPP => 5-Phosphoribosylamine + PPi + L-Glutamate + H+ | cytosol | 2.4.2.14 | sau:SA0922 | -
Phosphoribosylglycinamide Synthetase | ATP + Glycine + 5-Phosphoribosylamine => GAR + ADP + Phosphate + H+ | cytosol | 6.3.4.13 | sah:SaurJH1_1156 | -
2',3'-Cyclic GMP 3'-nucleotidohydrolase | 2',3'-Cyclic GMP + H2O <=> Gp + H+ | cytosol | 3.1.4.16 | nmk:CHR53_23625 or suf:SARLGA251_01190 or smus:C7J88_06165 or skl:C7J89_10895 | -
3'-nucleotidase (GMP) | H2O + Gp => Phosphate + Guanosine | cytosol | 3.1.3.6 | nmk:CHR53_23625 or suf:SARLGA251_01190 or smus:C7J88_06165 or skl:C7J89_10895 | -
2',3'-Cyclic AMP 3'-nucleotidohydrolase | 2',3'-Cyclic AMP + H2O <=> 3'-AMP + H+ | cytosol | 3.1.4.16 | nmk:CHR53_23625 or suf:SARLGA251_01190 or smus:C7J88_06165 or skl:C7J89_10895 | -
3'-Adenosine monophosphate phosphohydrolase | H2O + 3'-AMP => Phosphate + Adenosine | cytosol | 3.1.3.6 | nmk:CHR53_23625 or suf:SARLGA251_01190 or smus:C7J88_06165 or skl:C7J89_10895 | -
ADENOSINE-KINASE-RXN | ATP + Adenosine => AMP + ADP + H+ | cytosol | 2.7.1.20, 2.7.1.74 | sac:SACOL0603 | -
5'-Nucleotidase | H2O + AMP => Phosphate + Adenosine | cytosol | 3.1.3.5 | nmk:CHR53_23625 or pgin:FRZ67_10295 or smus:C7J88_06165 or sdp:NCTC12225_02140 | -
5-carboxyamino-1-(5-phospho-D-ribosyl)imidazole carboxymutase | 5'-Phosphoribosyl-4-carboxy-5-aminoimidazole => 5-phosphoribosyl-5-carboxyaminoimidazole + H+ | cytosol | 5.4.99.18 | sau:SA0916 | -
XTP pyrophosphohydrolase | XTP + H2O => PPi + 2 H+ + XMP | cytosol | 3.6.1.-, 3.6.1.19, 3.6.1.66 | sam:MW1034 or sala:ESZ53_13140 | -
GTP diphosphohydrolase (diphosphate-forming) | H2O + GTP => PPi + 2 H+ + GMP | cytosol | 3.6.1.19, 3.6.1.8 | sam:MW1034 or sala:ESZ53_13140 | -
Adp-Ribose Pyrophosphatase | ADPribose + H2O => AMP + 2 H+ + ribose-5-phosphate | cytosol | 3.6.1.-, 3.6.1.13, 3.6.1.21 | sam:MW1453 | -
Urate,Nadh:Oxygen Oxidoreductase (5-Hydroxyisourate Forming) | Urate + NADH + O2 + H+ => 5-Hydroxyisourate + H2O + NAD | cytosol | 1.14.13.113 | rst:ATY39_11355 or kgy:EHF36_08190 | -
ATP:IDP phosphotransferase | ATP + IDP <=> ADP + ITP | cytosol | 2.7.4.6 | sau:SA1301 | -
Inosine 5'-triphosphate pyrophosphohydrolase | ITP + H2O => PPi + 2 H+ + IMP | cytosol | 3.6.1.-, 3.6.1.19, 3.6.1.8 | sam:MW1034 or sala:ESZ53_13140 | -
ATP:ADP phosphatransferase | => | several | - | sau:SA1301 | - Closed in the default model.
Gdp Phosphotransferase | ATP + GDP <=> ADP + GTP | cytosol | 2.7.4.6 | sau:SA1301 | -
Atp:Didp Phosphotransferase | dIDP + ATP <=> dITP + ADP | cytosol | 2.7.4.6 | sau:SA1301 | -
2'-Deoxyinosine-5'-triphosphate pyrophosphohydrolase | dITP + H2O => dIMP + PPi + 2 H+ | cytosol | 3.6.1.-, 3.6.1.19 | sam:MW1034 or sala:ESZ53_13140 | -
ATP:carbamate phosphotransferase | ADP + 2 H+ + Carbamoylphosphate => ATP + CO2 + NH3 | cytosol | 2.7.2.2 | sac:SACOL2654 or sah:SaurJH1_1253 | -
Adenylokinase | ATP + AMP + H+ <=> 2 ADP | cytosol | 2.7.4.3 | sau:SA2027 | -